One subsystem of bin_018 (David-Lee86/min-com-choc), a genome-scale metabolic model of an organism or community that the file does not name: 7 reactions and 9 genes.

- L-threonine -> (2Z)-2-aminobut-2-enoate + H2O + H+ in the cytosol. RXN-15122, no gene assigned.
- (2Z)-2-aminobut-2-enoate -> 2-iminobutanoate in the cytosol. RXN-15121, no gene assigned.
- 2-iminobutanoate + H2O + H+ -> 2-oxobutanoate + ammonium in the cytosol. RXN-15123, no gene assigned.
- H+ + pyruvate + 2-oxobutanoate -> (S)-2-aceto-2-hydroxybutanoate + CO2 in the cytosol. 2-aceto-2-hydroxy-butyrate synthase, encoded by (bin_018_contig190_17976_19772_-) or (bin_018_contig190_17449_17976_-).
- H+ + (S)-2-aceto-2-hydroxybutanoate + NADPH -> (R)-2,3-dihydroxy-3-methylpentanoate + NADP+ in the cytosol. ketol-acid reductoisomerase (2-Acetolactate), encoded by bin_018_contig190_16430_17449_-.
- (R)-2,3-dihydroxy-3-methylpentanoate -> (3S)-3-methyl-2-oxopentanoate + H2O in the cytosol. 2,3-Dihydroxy-3-methylvalerate dehydratase, encoded by (bin_018_contig176_4872_5264_+) or (bin_018_contig176_4505_4864_+) or (bin_018_contig176_5755_5931_+) or (bin_018_contig176_5580_5780_+).
- L-glutamate + (3S)-3-methyl-2-oxopentanoate -> L-isoleucine + 2-oxoglutarate in the cytosol. L-Isoleucine:2-oxoglutarate aminotransferase, encoded by (bin_018_contig148_3958_4740_-) or (bin_018_contig122_839_1942_+).

Genes: bin_018_contig176_4872_5264_+, bin_018_contig176_4505_4864_+, bin_018_contig176_5755_5931_+, bin_018_contig176_5580_5780_+, bin_018_contig190_17976_19772_-, bin_018_contig190_17449_17976_-, bin_018_contig190_16430_17449_-, bin_018_contig148_3958_4740_-, bin_018_contig122_839_1942_+

Subsystem: L-isoleucine biosynthesis I (from threonine)